One subsystem of GCF_903181455.1 (pascalaldo/bigg_models_data), a genome-scale metabolic model of an organism or community that the file does not name: 7 reactions and 6 genes.
The model file names no subsystems; reactions are grouped by the subsystem or pathway that their identifiers have in BiGG, VMH, KEGG or MetaCyc, so a group may be only a fragment of its pathway.

1. Fumarase, EC 4.2.1.2
   Fumarate + H2O ⇌ L-Malate  (cytosol)
   Genes: CLOINNGCF_903181455_16240

2. Malate dehydrogenase, EC 1.1.1.299, 1.1.1.37
   L-Malate + Nicotinamide adenine dinucleotide ⇌ H+ + Nicotinamide adenine dinucleotide - reduced + Oxaloacetate  (cytosol)
   Genes: CLOINNGCF_903181455_08695

3. Citrate synthase, EC 2.3.3.1, 2.3.3.16, 2.3.3.3
   Acetyl-CoA + H2O + Oxaloacetate → Citrate + Coenzyme A + H+  (cytosol)
   Genes: CLOINNGCF_903181455_00030 or CLOINNGCF_903181455_07615

4. Aconitate hydratase, EC 4.2.1.3
   Citrate ⇌ Isocitrate  (cytosol)
   Genes: CLOINNGCF_903181455_00035

5. Aconitase (half-reaction B, Isocitrate hydro-lyase), EC 4.2.1.3
   Cis-Aconitate + H2O ⇌ Isocitrate  (cytosol)
   Genes: CLOINNGCF_903181455_00035

6. Isocitrate dehydrogenase (NADP), EC 1.1.1.42
   Isocitrate + Nicotinamide adenine dinucleotide phosphate ⇌ 2-Oxoglutarate + CO2 + Nicotinamide adenine dinucleotide phosphate - reduced  (cytosol)
   Genes: CLOINNGCF_903181455_00025

7. Aconitase (half-reaction A, Citrate hydro-lyase), EC 4.2.1.3
   Citrate ⇌ Cis-Aconitate + H2O  (cytosol)
   Genes: CLOINNGCF_903181455_00035

Genes: CLOINNGCF_903181455_00035, CLOINNGCF_903181455_00030, CLOINNGCF_903181455_07615, CLOINNGCF_903181455_16240, CLOINNGCF_903181455_00025, CLOINNGCF_903181455_08695

Subsystem: Citric Acid Cycle